stearate biosynthesis IV in an organism or community that the file does not name
Subsystem of SRR22360817_bin.7 (ParkinsonLab/Chicken_microbiome), a genome-scale metabolic model of an organism or community that the file does not name. It holds 7 reactions and 1 gene.

1. Octanoyl-[acyl-carrier protein]:malonyl-[acyl-carrier-protein] C-acyltransferase (decarboxylating), EC 2.3.1.180
   H+ + Octanoyl-ACP + Malonyl-acyl-carrierprotein- -> CO2 + 3-oxodecanoyl-acp + ACP  (cytosol)
   Genes: k141_104231_92_1042

2. Tetradecanoyl-[acyl-carrier protein]:malonyl-[acyl-carrier-protein] C-acyltransferase (decarboxylating), EC 2.3.1.180
   H+ + Myristoyl-ACP + Malonyl-acyl-carrierprotein- -> CO2 + ACP + 3-oxohexadecanoyl-acp  (cytosol)
   Genes: k141_104231_92_1042

3. dodecanoyl-[acyl-carrier-protein]:malonyl-[acyl-carrier-protein] C-acyltransferase (decarboxylating), EC 2.3.1.180
   H+ + Dodecanoyl-ACP + Malonyl-acyl-carrierprotein- -> CO2 + ACP + 3-oxotetradecanoyl-acp  (cytosol)
   Genes: k141_104231_92_1042

4. butyryl-[acyl-carrier protein]:malonyl-[acyl-carrier-protein] C-acyltransferase (decarboxylating), EC 2.3.1.180
   H+ + Butyryl-ACP + Malonyl-acyl-carrierprotein- -> CO2 + ACP + 3-Oxohexanoyl-[acp]  (cytosol)
   Genes: k141_104231_92_1042

5. Acyl-[acyl-carrier-protein]:malonyl-[acyl-carrier-protein] C-acyltransferase (decarboxylating), EC 2.3.1.180
   H+ + Malonyl-acyl-carrierprotein- + Acetyl-ACP -> CO2 + ACP + Acetoacetyl-ACP  (cytosol)
   Genes: k141_104231_92_1042

6. Decanoyl-[acyl-carrier protein]:malonyl-[acyl-carrier-protein] C-acyltransferase (decarboxylating), EC 2.3.1.180
   H+ + Decanoyl-ACP + Malonyl-acyl-carrierprotein- -> CO2 + ACP + 3-oxododecanoyl-acp  (cytosol)
   Genes: k141_104231_92_1042

7. hexanoyl-[acyl-carrier protein]:malonyl-[acyl-carrier-protein] C-acyltransferase (decarboxylating), EC 2.3.1.180
   H+ + Hexanoyl-ACP + Malonyl-acyl-carrierprotein- -> CO2 + ACP + 3-oxooctanoyl-acp  (cytosol)
   Genes: k141_104231_92_1042